Sulfur metabolism in Amycolatopsis mediterranei S699
Subsystem of Path2Models BMID000000140876, a genome-scale metabolic model of Amycolatopsis mediterranei S699. It holds 11 reactions and 11 genes.
The model assigns no subsystems; reactions are grouped by the KEGG pathway of their KEGG reaction, so a group may be only a fragment of its pathway. Arrows are two-way because the pipeline did not curate directions.

1. O3-acetyl-L-serine:hydrogen-sulfide 2-amino-2-carboxyethyltransferase (MNXR30965_i), EC 2.5.1.47, 2.5.1.49, 2.5.1.65, 4.2.99.8
   acetate + L-cysteine zwitterion <-> O-acetyl-L-serine zwitterion + hydrogen sulfide  (intracellular)
   Genes: cds1 or sbnA or sbnA or sbnA or RAM_RS38820 or RAM_RS41750

2. Hydrogen-sulfide:ferredoxin oxidoreductase (MNXR56739_i), EC 1.8.7.1
   8 H(+) + 3 reduced ferredoxin + HSO(3)(-) <-> 3 oxidized ferredoxin + 3 H2O + hydrogen sulfide  (intracellular)
   Genes: RAM_RS33465

3. hydrogen-sulfide:NADP+ oxidoreductase (MNXR32737_i), EC 1.8.1.2, 1.8.2.2
   3 H2O + 3 NADP(+) + hydrogen sulfide <-> 3 H(+) + 3 NADPH + HSO(3)(-)  (intracellular)
   Genes: RAM_RS33465

4. Taurine, 2-oxoglutarate:O2 oxidoreductase (sulfite-forming) (MNXR4987_i), EC 1.14.11.17
   CO(2) + ammonioacetaldehyde + succinate(2-) + HSO(3)(-) <-> 2-oxoglutarate + taurine + dioxygen  (intracellular)
   Genes: RAM_RS19915 or RAM_RS21620 or RAM_RS45090

5. adenosine 3',5'-bisphosphate,sulfite:oxidized-thioredoxin oxidoreductase (3'-phosphoadenosine-5'-phosphosulfate -forming) (MNXR4102_i), EC 1.8.4.8
   H(+) + thioredoxin disulfide + adenosine 3',5'-bisphosphate + HSO(3)(-) <-> thioredoxin + 3'-phosphoadenosine-5'-phosphosulfate  (intracellular)
   Genes: RAM_RS33475

6. ATP:adenylylsulfate 3'-phosphotransferase (MNXR513_i), EC 2.7.1.25
   H(+) + 3'-phosphoadenosine-5'-phosphosulfate + ADP <-> adenosine 5'-phosphosulfate + ATP  (intracellular)
   Genes: cysC

7. ATP:sulfate adenylyltransferase (MNXR4764_i), EC 2.7.7.4
   H(+) + ATP + sulfate <-> diphosphate(3-) + adenosine 5'-phosphosulfate  (intracellular)
   Genes: cysC or cysD or cysD

8. 3'-Phospho-5'-adenylyl sulfate 3'-phosphohydrolase (MNXR966_i), EC 3.1.3.7
   H2O + 3'-phosphoadenosine-5'-phosphosulfate <-> adenosine 5'-phosphosulfate + phosphate  (intracellular)
   Genes: cysC

9. ADP:sulfate adenylyltransferase (MNXR4859_i), EC 2.7.7.5
   H(+) + sulfate + ADP <-> adenosine 5'-phosphosulfate + phosphate  (intracellular)
   Genes: cysC or cysD or cysD

10. Adenylylsulfate sulfohydrolase (MNXR5457_i), EC 3.6.2.1
   H2O + adenosine 5'-phosphosulfate <-> 2 H(+) + AMP + sulfate  (intracellular)
   Genes: cysC or cysD or cysD

11. hydrogen-sulfide:acceptor oxidoreductase (MNXR56720_i), EC 1.8.99.1
   3 H2O + hydrogen sulfide + an oxidized electron acceptor <-> 6 H(+) + AH2 + HSO(3)(-)  (intracellular)
   Genes: RAM_RS33465

Genes: cysC, cysD, cds1, sbnA, RAM_RS38820, RAM_RS41750, RAM_RS19915, RAM_RS21620, RAM_RS45090, RAM_RS33465, RAM_RS33475